Glycine, serine and threonine metabolism in Odoribacter splanchnicus
Subsystem of 28118.0 (lanl/friendlyNets), a genome-scale metabolic model of Odoribacter splanchnicus. It holds 21 reactions and 23 genes.
The model file names no subsystems; reactions are grouped by the subsystem or pathway that their identifiers have in BiGG, VMH, KEGG or MetaCyc, so a group may be only a fragment of its pathway.

- ATP + L-Aspartate ⇌ 4-Phospho-L-aspartate + ADP in the cytosol. ATP:L-aspartate 4-phosphotransferase (EC 2.7.2.4), encoded by SNV40050.1 or SNV46270.1 or SNV42630.1.
- NADPH + H+ + 4-Phospho-L-aspartate → NADP + Phosphate + L-Aspartate4-semialdehyde in the cytosol. L-Aspartate-4-semialdehyde:NADP+ oxidoreductase (phosphorylating) (EC 1.2.1.11), encoded by SNV42257.1.
- L-Homoserine + NAD ⇌ NADH + H+ + L-Aspartate4-semialdehyde in the cytosol. L-Homoserine:NAD+ oxidoreductase (EC 1.1.1.3), encoded by SNV42630.1.
- NADP + L-Homoserine ⇌ NADPH + H+ + L-Aspartate4-semialdehyde in the cytosol. L-Homoserine:NADP+ oxidoreductase (EC 1.1.1.3), encoded by SNV42630.1.
- Glycerate + ATP → 3-Phosphoglycerate + ADP + H+ in the cytosol. ATP:(R)-glycerate 3-phosphotransferase (EC 2.7.1.31), encoded by SNV26821.1.
- NAD + 3-Phosphoglycerate ⇌ 3-Phosphonooxypyruvate + NADH + H+ in the cytosol. 3-Phospho-D-glycerate:NAD+ 2-oxidoreductase (EC 1.1.1.95), encoded by SNV35516.1 or SNV32848.1 or SNV45023.1.
- phosphoserine + 2-Oxoglutarate ⇌ L-Glutamate + 3-Phosphonooxypyruvate in the cytosol. 3-Phosphoserine:2-oxoglutarate aminotransferase (EC 2.6.1.52), encoded by SNV35520.1.
- L-Threonine → 2-Oxobutyrate + NH3 in the cytosol. L-threonine ammonia-lyase (2-oxobutanoate-forming) (EC 4.3.1.19), encoded by SNV42412.1.
- NAD + L-Threonine ⇌ L-2-Amino-acetoacetate + NADH + H+ in the cytosol. L-Threonine:NAD+ oxidoreductase (EC 1.1.1.103), encoded by SNV42799.1.
- D-Serine → NH3 + Pyruvate in the cytosol. D-serine ammonia-lyase (EC 4.3.1.18), encoded by SNV42096.1.
- L-Threonine ⇌ Glycine + Acetaldehyde in the cytosol. L-threonine acetaldehyde-lyase (glycine-forming) (EC 4.1.2.5), encoded by SNV25887.1.
- H2O + Glycine + 5-10-Methylenetetrahydrofolate ⇌ Tetrahydrofolate + L-Serine in the cytosol. 5,10-Methylenetetrahydrofolate:glycine hydroxymethyltransferase (EC 2.1.2.1), encoded by SNV34186.1.
- L-Serine → Pyruvate + NH3 in the cytosol. L-serine ammonia-lyase (EC 4.2.1.13, 4.3.1.17, 4.3.1.19), encoded by (SNV27881.1 and SNV27881.1) or SNV42412.1.
- L-Serine + Indoleglycerol phosphate → H2O + L-Tryptophan + Glyceraldehyde3-phosphate in the cytosol. L-serine hydro-lyase [adding 1-C-(indol-3-yl)glycerol 3-phosphate; L-tryptophan and glyceraldehyde-3-phosphate-forming] (EC 4.2.1.20), encoded by SNV29416.1 and SNV28857.1.
- Tetrahydrofolate + S-Aminomethyldihydrolipoylprotein → NH3 + 5-10-Methylenetetrahydrofolate + Dihydrolipolprotein in the cytosol. S-aminomethyldihydrolipoylprotein:(6S)-tetrahydrofolate aminomethyltransferase (ammonia-forming) (EC 2.1.2.10), encoded by SNV35921.1 and SNV35526.1.
- Dihydrolipolprotein + NAD ⇌ Lipoylprotein + NADH + H+ in the cytosol. dihydrolipoylprotein:NAD+ oxidoreductase (EC 1.8.1.4), encoded by SNV38333.1.
- Glycine + H+ + Lipoylprotein → S-Aminomethyldihydrolipoylprotein + CO2 in the cytosol. glycine:lipoylprotein oxidoreductase (decarboxylating and acceptor-aminomethylating) (EC 1.4.4.2), encoded by SNV36661.1.
- L-Allothreonine ⇌ Glycine + Acetaldehyde in the cytosol. L-Allothreonine acetaldehyde-lyase (EC 4.1.2.48, 4.1.2.49, 4.1.2.5), encoded by SNV25887.1.
- Acetyl-CoA + Glycine → CoA + L-2-Amino-acetoacetate in the cytosol. Acetyl-CoA:glycine C-acetyltransferase (EC 2.3.1.29), encoded by SNV44408.1 or SNV45908.1.
- Glycine + H+ + Succinyl-CoA → CoA + CO2 + 5-Aminolevulinate in the cytosol. Succinyl-CoA:glycine C-succinyl-transferase(decarboxylating) (EC 2.3.1.37), no gene assigned.
- H2O + phosphoserine → Phosphate + L-Serine in the cytosol. O-phospho-L-serine phosphohydrolase (EC 3.1.3.3), no gene assigned.

Genes: SNV27881.1, SNV42412.1, SNV38333.1, SNV40050.1, SNV46270.1, SNV42630.1, SNV26821.1, SNV34186.1, SNV42257.1, SNV36661.1, SNV35516.1, SNV32848.1, SNV45023.1, SNV35921.1, SNV35526.1, SNV42799.1, SNV42096.1, SNV25887.1, SNV29416.1, SNV28857.1, SNV44408.1, SNV45908.1, SNV35520.1